1950469.0 (lanl/friendlyNets): Glyoxylate and dicarboxylate metabolism
Organism: Bacteroidales bacterium UBA2930
5 reactions and 5 genes.
The model file names no subsystems; reactions are grouped by the subsystem or pathway that their identifiers have in BiGG, VMH, KEGG or MetaCyc, so a group may be only a fragment of its pathway.

1. hydroxypyruvate aldose-ketose-isomerase (rxn01015_c0), EC 5.3.1.22
   Hydroxypyruvate <-> Tartronate semialdehyde  (cytosol)
   Genes: MDA3821048.1

2. hydrogen-peroxide:hydrogen-peroxide oxidoreductase (rxn00006_c0), EC 1.11.1.21, 1.11.1.6
   2 H2O + O2 -> 2 H2O2  (cytosol)
   Genes: MDA3822218.1

3. 4-hydroxy-2-oxoglutarate glyoxylate-lyase (pyruvate-forming) (rxn00328_c0), EC 4.1.3.16, 4.1.3.42
   4-Hydroxy-2-oxoglutarate <-> Pyruvate + Glyoxalate  (cytosol)
   Genes: MDA3822013.1 and MDA3822013.1

4. Formate:NAD+ oxidoreductase (rxn00371_c0), EC 1.17.1.9, 1.2.1.2
   NAD + Formate -> NADH + CO2  (cytosol)
   Genes: MDA3821854.1

5. 2-Phosphoglycolate phosphohydrolase (rxn00980_c0), EC 3.1.3.18
   2-Phosphoglycolate + H2O -> Glycolate + Phosphate  (cytosol)
   Genes: MDA3822177.1

Genes: MDA3821048.1, MDA3822218.1, MDA3822013.1, MDA3821854.1, MDA3822177.1